# Biosynthesis of amino acids - Eutrema salsugineum (saltwater cress)
KEGG pathway eus01230
Organism: Eutrema salsugineum (saltwater cress) (Eukaryotes > Plants > Eudicots > Mustard family)
Derived from the reference map by orthology, which does not show that the pathway is active here.
Class: Pathway map

This map presents a modular architecture of the biosynthesis pathways of twenty amino acids, which may be viewed as consisting of the core part and its extensions. The core part is the KEGG module for conversion of three-carbon compounds from glyceraldehyde-3P to pyruvate, together with the pathways around serine and glycine. This KEGG module is the most conserved one in the KEGG MODULE database and is found in almost all the completely sequenced genomes. The extensions are the pathways containing the reaction modules RM001, RM033, RM032, and RM002 for biosynthesis of branched-chain amino acids (left) and basic amino acids (bottom), and the pathways for biosynthesis of histidine and aromatic amino acids (top right). It is interesting to note that the so-called essential amino acids that cannot be synthesized in human and other organisms generally appear in these extensions. Furthermore, the bottom extension of basic amino acids appears to be most divergent containing multiple pathways for lysine biosynthesis and multiple gene sets for arginine biosynthesis.

[Valine/isoleucine biosynthesis, pyruvate => valine / 2-oxobutanoate => isoleucine (module M00019, complete in this genome)]
Step 1: Pyruvate => (S)-2-Acetolactate. (S)-2-Acetolactate + CO2 <=> 2 Pyruvate (R00226, EC 2.2.1.6). Catalysed by acetolactate synthase I/II/III large subunit: EUTSA_v10010177mg, EUTSA_v10011030mg; acetolactate synthase I/III small subunit: EUTSA_v10016107mg, EUTSA_v10016569mg.
Step 2: (S)-2-Acetolactate <=> 3-Hydroxy-3-methyl-2-oxobutanoic acid (R05071, EC 1.1.1.86). Catalysed by ketol-acid reductoisomerase: EUTSA_v10005853mg.
Step 3: 3-Hydroxy-3-methyl-2-oxobutanoic acid => (R)-2,3-Dihydroxy-3-methylbutanoate. (R)-2,3-Dihydroxy-3-methylbutanoate + NADP+ <=> 3-Hydroxy-3-methyl-2-oxobutanoic acid + NADPH + H+ (R04440, EC 1.1.1.86). Catalysed by ketol-acid reductoisomerase: EUTSA_v10005853mg.
- Alternative to steps 2-3: (S)-2-Acetolactate => (R)-2,3-Dihydroxy-3-methylbutanoate. (R)-2,3-Dihydroxy-3-methylbutanoate + NADP+ <=> (S)-2-Acetolactate + NADPH + H+ (R04439, EC 1.1.1.86). Catalysed by ketol-acid reductoisomerase: EUTSA_v10005853mg.
Step 4: (R)-2,3-Dihydroxy-3-methylbutanoate => 3-Methyl-2-oxobutanoic acid. (R)-2,3-Dihydroxy-3-methylbutanoate <=> 3-Methyl-2-oxobutanoic acid + H2O (R04441, EC 4.2.1.9). Catalysed by dihydroxy-acid dehydratase: EUTSA_v10002451mg.
Step 5: 3-Methyl-2-oxobutanoic acid <=> L-Valine. L-Valine + 2-Oxoglutarate <=> 3-Methyl-2-oxobutanoic acid + L-Glutamate (R01214, EC 2.6.1.42). Catalysed by branched-chain amino acid aminotransferase: EUTSA_v10007897mg, EUTSA_v10007903mg, EUTSA_v10010409mg, EUTSA_v10011586mg, EUTSA_v10011608mg.
Step 6: New starting compound: 2-Oxobutanoate => (S)-2-Aceto-2-hydroxybutanoate. Pyruvate + 2-Oxobutanoate <=> (S)-2-Aceto-2-hydroxybutanoate + CO2 (R08648, EC 2.2.1.6). Catalysed by acetolactate synthase I/II/III large subunit: EUTSA_v10010177mg, EUTSA_v10011030mg; acetolactate synthase I/III small subunit: EUTSA_v10016107mg, EUTSA_v10016569mg.
Step 7: (S)-2-Aceto-2-hydroxybutanoate <=> (R)-3-Hydroxy-3-methyl-2-oxopentanoate (R05069, EC 1.1.1.86). Catalysed by ketol-acid reductoisomerase: EUTSA_v10005853mg.
Step 8: (R)-3-Hydroxy-3-methyl-2-oxopentanoate => (R)-2,3-Dihydroxy-3-methylpentanoate. (R)-2,3-Dihydroxy-3-methylpentanoate + NADP+ <=> (R)-3-Hydroxy-3-methyl-2-oxopentanoate + NADPH + H+ (R05068, EC 1.1.1.86). Catalysed by ketol-acid reductoisomerase: EUTSA_v10005853mg.
Step 9: (R)-2,3-Dihydroxy-3-methylpentanoate => (S)-3-Methyl-2-oxopentanoic acid. (R)-2,3-Dihydroxy-3-methylpentanoate <=> (S)-3-Methyl-2-oxopentanoic acid + H2O (R05070, EC 4.2.1.9). Catalysed by dihydroxy-acid dehydratase: EUTSA_v10002451mg.
Step 10: (S)-3-Methyl-2-oxopentanoic acid <=> L-Isoleucine. L-Isoleucine + 2-Oxoglutarate <=> (S)-3-Methyl-2-oxopentanoic acid + L-Glutamate (R02199, EC 2.6.1.42). Catalysed by branched-chain amino acid aminotransferase: EUTSA_v10007897mg, EUTSA_v10007903mg, EUTSA_v10010409mg, EUTSA_v10011586mg, EUTSA_v10011608mg.

[Lysine biosynthesis, DAP aminotransferase pathway, aspartate => lysine (module M00527, complete in this genome)]
Step 1: L-Aspartate => 4-Phospho-L-aspartate. ATP + L-Aspartate <=> ADP + 4-Phospho-L-aspartate (R00480, EC 2.7.2.4). Catalysed by aspartate kinase: EUTSA_v10013112mg, EUTSA_v10013157mg, EUTSA_v10020441mg; bifunctional aspartokinase / homoserine dehydrogenase 1: EUTSA_v10006741mg, EUTSA_v10024340mg.
Step 2: 4-Phospho-L-aspartate => L-Aspartate 4-semialdehyde. L-Aspartate 4-semialdehyde + Orthophosphate + NADP+ <=> 4-Phospho-L-aspartate + NADPH + H+ (R02291, EC 1.2.1.11). Catalysed by aspartate-semialdehyde dehydrogenase: EUTSA_v10007952mg.
Step 3: L-Aspartate 4-semialdehyde => (2S,4S)-4-Hydroxy-2,3,4,5-tetrahydrodipicolinate. L-Aspartate 4-semialdehyde + Pyruvate <=> (2S,4S)-4-Hydroxy-2,3,4,5-tetrahydrodipicolinate + H2O (R10147, EC 4.3.3.7). Catalysed by 4-hydroxy-tetrahydrodipicolinate synthase: EUTSA_v10001510mg, EUTSA_v10006047mg.
Step 4: (2S,4S)-4-Hydroxy-2,3,4,5-tetrahydrodipicolinate => 2,3,4,5-Tetrahydrodipicolinate. 2,3,4,5-Tetrahydrodipicolinate + NAD+ + H2O <=> (2S,4S)-4-Hydroxy-2,3,4,5-tetrahydrodipicolinate + NADH + H+ (R04198, EC 1.17.1.8). Catalysed by 4-hydroxy-tetrahydrodipicolinate reductase: EUTSA_v10001534mg, EUTSA_v10006083mg. Alternatively: 2,3,4,5-Tetrahydrodipicolinate + NADP+ + H2O <=> (2S,4S)-4-Hydroxy-2,3,4,5-tetrahydrodipicolinate + NADPH + H+ (R04199, EC 1.17.1.8). Catalysed by 4-hydroxy-tetrahydrodipicolinate reductase: EUTSA_v10001534mg, EUTSA_v10006083mg.
Step 5: 2,3,4,5-Tetrahydrodipicolinate => LL-2,6-Diaminoheptanedioate. LL-2,6-Diaminoheptanedioate + 2-Oxoglutarate <=> 2,3,4,5-Tetrahydrodipicolinate + L-Glutamate + H2O (R07613, EC 2.6.1.83). Catalysed by LL-diaminopimelate aminotransferase: EUTSA_v10022684mg, EUTSA_v10022686mg, EUTSA_v10024872mg.
Step 6: LL-2,6-Diaminoheptanedioate <=> meso-2,6-Diaminoheptanedioate (R02735, EC 5.1.1.7). Catalysed by diaminopimelate epimerase: EUTSA_v10010477mg, EUTSA_v10016845mg.
Step 7: meso-2,6-Diaminoheptanedioate => L-Lysine. meso-2,6-Diaminoheptanedioate <=> L-Lysine + CO2 (R00451, EC 4.1.1.20). Catalysed by diaminopimelate decarboxylase: EUTSA_v10013369mg.

[Histidine biosynthesis, PRPP => histidine (module M00026, complete in this genome)]
Step 1: 5-Phospho-alpha-D-ribose 1-diphosphate => 1-(5-Phospho-D-ribosyl)-ATP. 1-(5-Phospho-D-ribosyl)-ATP + Diphosphate <=> ATP + 5-Phospho-alpha-D-ribose 1-diphosphate (R01071, EC 2.4.2.17). Catalysed by ATP phosphoribosyltransferase: EUTSA_v10007791mg, EUTSA_v10023501mg.
Step 2: 1-(5-Phospho-D-ribosyl)-ATP => Phosphoribosyl-AMP. 1-(5-Phospho-D-ribosyl)-ATP + H2O <=> Phosphoribosyl-AMP + Diphosphate (R04035, EC 3.6.1.31). Catalysed by phosphoribosyl-AMP cyclohydrolase / phosphoribosyl-ATP pyrophosphohydrolase: EUTSA_v10008417mg.
Step 3: Phosphoribosyl-AMP => 5-(5-Phospho-D-ribosylaminoformimino)-1-(5-phosphoribosyl)-imidazole-4-carboxamide. Phosphoribosyl-AMP + H2O <=> 5-(5-Phospho-D-ribosylaminoformimino)-1-(5-phosphoribosyl)-imidazole-4-carboxamide (R04037, EC 3.5.4.19). Catalysed by phosphoribosyl-AMP cyclohydrolase / phosphoribosyl-ATP pyrophosphohydrolase: EUTSA_v10008417mg.
Step 4: 5-(5-Phospho-D-ribosylaminoformimino)-1-(5-phosphoribosyl)-imidazole-4-carboxamide <=> N-(5'-Phospho-D-1'-ribulosylformimino)-5-amino-1-(5''-phospho-D-ribosyl)-4-imidazolecarboxamide (R04640, EC 5.3.1.16). Catalysed by phosphoribosylformimino-5-aminoimidazole carboxamide ribotide isomerase: EUTSA_v10016966mg.
Step 5: N-(5'-Phospho-D-1'-ribulosylformimino)-5-amino-1-(5''-phospho-D-ribosyl)-4-imidazolecarboxamide => D-erythro-1-(Imidazol-4-yl)glycerol 3-phosphate. N-(5'-Phospho-D-1'-ribulosylformimino)-5-amino-1-(5''-phospho-D-ribosyl)-4-imidazolecarboxamide + L-Glutamine <=> D-erythro-1-(Imidazol-4-yl)glycerol 3-phosphate + 1-(5'-Phosphoribosyl)-5-amino-4-imidazolecarboxamide + L-Glutamate (R04558, EC 4.3.2.10). Catalysed by imidazole glycerol-phosphate synthase: EUTSA_v10024744mg.
Step 6: D-erythro-1-(Imidazol-4-yl)glycerol 3-phosphate => 3-(Imidazol-4-yl)-2-oxopropyl phosphate. D-erythro-1-(Imidazol-4-yl)glycerol 3-phosphate <=> 3-(Imidazol-4-yl)-2-oxopropyl phosphate + H2O (R03457, EC 4.2.1.19). Catalysed by imidazoleglycerol-phosphate dehydratase: EUTSA_v10021310mg, EUTSA_v10025980mg.
Step 7: 3-(Imidazol-4-yl)-2-oxopropyl phosphate => L-Histidinol phosphate. L-Histidinol phosphate + 2-Oxoglutarate <=> 3-(Imidazol-4-yl)-2-oxopropyl phosphate + L-Glutamate (R03243, EC 2.6.1.9). Catalysed by histidinol-phosphate aminotransferase: EUTSA_v10007345mg.
Step 8: L-Histidinol phosphate => L-Histidinol. L-Histidinol phosphate + H2O <=> L-Histidinol + Orthophosphate (R03013, EC 3.1.3.15). Catalysed by inositol-phosphate phosphatase / L-galactose 1-phosphate phosphatase / histidinol-phosphatase: EUTSA_v10025644mg.
Step 9: L-Histidinol => L-Histidinal. L-Histidinol + NAD+ <=> L-Histidinal + NADH + H+ (R03012, EC 1.1.1.23). Catalysed by histidinol dehydrogenase: EUTSA_v10004035mg.
Step 10: L-Histidinal => L-Histidine. L-Histidinal + H2O + NAD+ <=> L-Histidine + NADH + H+ (R01163, EC 1.1.1.23). Catalysed by histidinol dehydrogenase: EUTSA_v10004035mg.

[Methionine biosynthesis, aspartate => homoserine => methionine (module M00017, complete in this genome)]
Step 1: L-Aspartate => 4-Phospho-L-aspartate. Reaction R00480 (EUTSA_v10013112mg, EUTSA_v10013157mg, EUTSA_v10020441mg, EUTSA_v10006741mg, EUTSA_v10024340mg), as in step 1 of module M00527.
Step 2: 4-Phospho-L-aspartate => L-Aspartate 4-semialdehyde. Reaction R02291 (EUTSA_v10007952mg), as in step 2 of module M00527.
Step 3: L-Aspartate 4-semialdehyde => L-Homoserine. L-Homoserine + NAD+ <=> L-Aspartate 4-semialdehyde + NADH + H+ (R01773, EC 1.1.1.3). Catalysed by bifunctional aspartokinase / homoserine dehydrogenase 1: EUTSA_v10006741mg, EUTSA_v10024340mg. Alternatively: L-Homoserine + NADP+ <=> L-Aspartate 4-semialdehyde + NADPH + H+ (R01775, EC 1.1.1.3). Catalysed by bifunctional aspartokinase / homoserine dehydrogenase 1: EUTSA_v10006741mg, EUTSA_v10024340mg.
Step 4: L-Homoserine => O-Succinyl-L-homoserine. Reaction R01777. No gene is listed for this step.
Step 5: O-Succinyl-L-homoserine => L-Cystathionine. O-Succinyl-L-homoserine + L-Cysteine <=> L-Cystathionine + Succinate (R03260, EC 2.5.1.48). Catalysed by cystathionine gamma-synthase: EUTSA_v10013649mg, EUTSA_v10015332mg, EUTSA_v10020394mg.
Step 6: From the product of step 3: L-Homoserine => O-Phospho-L-homoserine. ATP + L-Homoserine <=> ADP + O-Phospho-L-homoserine (R01771, EC 2.7.1.39). Catalysed by homoserine kinase: EUTSA_v10022738mg.
Step 7: O-Phospho-L-homoserine => L-Cystathionine. O-Phospho-L-homoserine + L-Cysteine <=> L-Cystathionine + Orthophosphate (R13363, EC 2.5.1.160). Catalysed by plant cystathionine gamma-synthase: EUTSA_v10013649mg, EUTSA_v10015332mg, EUTSA_v10020394mg.
Step 8: L-Cystathionine => L-Homocysteine. L-Cystathionine + H2O <=> L-Homocysteine + Ammonia + Pyruvate (R01286, EC 4.4.1.13). Catalysed by cysteine-S-conjugate beta-lyase: EUTSA_v10005955mg.
Step 9: L-Homocysteine => L-Methionine. 5-Methyltetrahydropteroyltri-L-glutamate + L-Homocysteine <=> Tetrahydropteroyltri-L-glutamate + L-Methionine (R04405, EC 2.1.1.14). Catalysed by 5-methyltetrahydropteroyltriglutamate--homocysteine methyltransferase: EUTSA_v10012712mg, EUTSA_v10012750mg, EUTSA_v10020127mg.

[Shikimate pathway, phosphoenolpyruvate + erythrose-4P => chorismate (module M00022, complete in this genome)]
Step 1: Phosphoenolpyruvate + D-Erythrose 4-phosphate => 2-Dehydro-3-deoxy-D-arabino-heptonate 7-phosphate. Phosphoenolpyruvate + D-Erythrose 4-phosphate + H2O <=> 2-Dehydro-3-deoxy-D-arabino-heptonate 7-phosphate + Orthophosphate (R01826, EC 2.5.1.54). Catalysed by 3-deoxy-7-phosphoheptulonate synthase: EUTSA_v10007380mg, EUTSA_v10024923mg, EUTSA_v10024959mg.
Step 2: 2-Dehydro-3-deoxy-D-arabino-heptonate 7-phosphate => 3-Dehydroquinate. 2-Dehydro-3-deoxy-D-arabino-heptonate 7-phosphate <=> 3-Dehydroquinate + Orthophosphate (R03083, EC 4.2.3.4). Catalysed by 3-dehydroquinate synthase: EUTSA_v10004219mg.
Step 3: 3-Dehydroquinate => 3-Dehydroshikimate. 3-Dehydroquinate <=> 3-Dehydroshikimate + H2O (R03084, EC 4.2.1.10). Catalysed by 3-dehydroquinate dehydratase / shikimate dehydrogenase: EUTSA_v10020322mg.
Step 4: 3-Dehydroshikimate => Shikimate. Shikimate + NADP+ <=> 3-Dehydroshikimate + NADPH + H+ (R02413, EC 1.1.1.25). Catalysed by 3-dehydroquinate dehydratase / shikimate dehydrogenase: EUTSA_v10020322mg.
Step 5: Shikimate => Shikimate 3-phosphate. ATP + Shikimate <=> ADP + Shikimate 3-phosphate (R02412, EC 2.7.1.71). Catalysed by shikimate kinase: EUTSA_v10000262mg.
Step 6: Shikimate 3-phosphate => 5-O-(1-Carboxyvinyl)-3-phosphoshikimate. Phosphoenolpyruvate + Shikimate 3-phosphate <=> Orthophosphate + 5-O-(1-Carboxyvinyl)-3-phosphoshikimate (R03460, EC 2.5.1.19). Catalysed by 3-phosphoshikimate 1-carboxyvinyltransferase: EUTSA_v10001404mg.
Step 7: 5-O-(1-Carboxyvinyl)-3-phosphoshikimate => Chorismate. 5-O-(1-Carboxyvinyl)-3-phosphoshikimate <=> Chorismate + Orthophosphate (R01714, EC 4.2.3.5). Catalysed by chorismate synthase: EUTSA_v10011486mg.

[Tryptophan biosynthesis, chorismate => tryptophan (module M00023, complete in this genome)]
Step 1: Chorismate => Anthranilate. Chorismate + Ammonia <=> Anthranilate + Pyruvate + H2O (R00985, EC 4.1.3.27). Catalysed by anthranilate synthase component I: EUTSA_v10011120mg, EUTSA_v10013041mg, EUTSA_v10016377mg; anthranilate synthase component II: EUTSA_v10008447mg. Alternatively: Chorismate + L-Glutamine <=> Anthranilate + Pyruvate + L-Glutamate (R00986, EC 4.1.3.27). Catalysed by anthranilate synthase component I: EUTSA_v10011120mg, EUTSA_v10013041mg, EUTSA_v10016377mg; anthranilate synthase component II: EUTSA_v10008447mg.
Step 2: Anthranilate => N-(5-Phospho-D-ribosyl)anthranilate. N-(5-Phospho-D-ribosyl)anthranilate + Diphosphate <=> Anthranilate + 5-Phospho-alpha-D-ribose 1-diphosphate (R01073, EC 2.4.2.18). Catalysed by anthranilate phosphoribosyltransferase: EUTSA_v10013530mg.
Step 3: N-(5-Phospho-D-ribosyl)anthranilate <=> 1-(2-Carboxyphenylamino)-1-deoxy-D-ribulose 5-phosphate (R03509, EC 5.3.1.24). Catalysed by phosphoribosylanthranilate isomerase: EUTSA_v10014368mg.
Step 4: 1-(2-Carboxyphenylamino)-1-deoxy-D-ribulose 5-phosphate => Indoleglycerol phosphate. 1-(2-Carboxyphenylamino)-1-deoxy-D-ribulose 5-phosphate <=> Indoleglycerol phosphate + CO2 + H2O (R03508, EC 4.1.1.48). Catalysed by indole-3-glycerol phosphate synthase: EUTSA_v10002557mg, EUTSA_v10004384mg.
Step 5: Indoleglycerol phosphate => L-Tryptophan. L-Serine + Indoleglycerol phosphate <=> L-Tryptophan + D-Glyceraldehyde 3-phosphate + H2O (R02722, EC 4.2.1.20). Catalysed by tryptophan synthase alpha chain: EUTSA_v10010558mg, EUTSA_v10028877mg; tryptophan synthase beta chain: EUTSA_v10009923mg, EUTSA_v10013439mg, EUTSA_v10025097mg; tryptophan synthase beta chain: EUTSA_v10027732mg.

[Ornithine biosynthesis, glutamate => ornithine (module M00028, complete in this genome)]
Step 1: L-Glutamate => N-Acetyl-L-glutamate. Acetyl-CoA + L-Glutamate <=> CoA + N-Acetyl-L-glutamate (R00259, EC 2.3.1.1). Catalysed by glutamate N-acetyltransferase / amino-acid N-acetyltransferase: EUTSA_v10016608mg; amino-acid N-acetyltransferase: EUTSA_v10000095mg, EUTSA_v10024840mg.
Step 2: N-Acetyl-L-glutamate => N-Acetyl-L-glutamate 5-phosphate. ATP + N-Acetyl-L-glutamate <=> ADP + N-Acetyl-L-glutamate 5-phosphate (R02649, EC 2.7.2.8). Catalysed by acetylglutamate kinase: EUTSA_v10006042mg.
Step 3: N-Acetyl-L-glutamate 5-phosphate => N-Acetyl-L-glutamate 5-semialdehyde. N-Acetyl-L-glutamate 5-semialdehyde + Orthophosphate + NADP+ <=> N-Acetyl-L-glutamate 5-phosphate + NADPH + H+ (R03443, EC 1.2.1.38). Catalysed by N-acetyl-gamma-glutamyl-phosphate reductase: EUTSA_v10002012mg, EUTSA_v10023506mg.
Step 4: N-Acetyl-L-glutamate 5-semialdehyde => N-Acetylornithine. N-Acetylornithine + 2-Oxoglutarate <=> N-Acetyl-L-glutamate 5-semialdehyde + L-Glutamate (R02283, EC 2.6.1.11). Catalysed by acetylornithine aminotransferase: EUTSA_v10000649mg, EUTSA_v10018519mg.
Step 5: N-Acetylornithine => L-Ornithine. N-Acetylornithine + H2O <=> Acetate + L-Ornithine (R00669, EC 3.5.1.14, 3.5.1.16). Catalysed by acetylornithine deacetylase: EUTSA_v10025214mg; aminoacylase: EUTSA_v10011489mg, EUTSA_v10012140mg, EUTSA_v10016717mg, EUTSA_v10025205mg. Alternatively: N-Acetylornithine + L-Glutamate <=> L-Ornithine + N-Acetyl-L-glutamate (R02282, EC 2.3.1.35). Catalysed by glutamate N-acetyltransferase / amino-acid N-acetyltransferase: EUTSA_v10016608mg.

[Glycolysis, core module involving three-carbon compounds (module M00002, complete in this genome)]
Step 1: Glycerone phosphate <=> D-Glyceraldehyde 3-phosphate. D-Glyceraldehyde 3-phosphate <=> Glycerone phosphate (R01015, EC 5.3.1.1). Catalysed by triosephosphate isomerase (TIM): EUTSA_v10000249mg, EUTSA_v10010654mg.
Step 2: D-Glyceraldehyde 3-phosphate <=> 3-Phospho-D-glyceroyl phosphate. D-Glyceraldehyde 3-phosphate + Orthophosphate + NAD+ <=> 3-Phospho-D-glyceroyl phosphate + NADH + H+ (R01061, EC 1.2.1.12). Catalysed by glyceraldehyde 3-phosphate dehydrogenase (phosphorylating): EUTSA_v10007716mg, EUTSA_v10008131mg, EUTSA_v10018604mg, EUTSA_v10021083mg.
Step 3: 3-Phospho-D-glyceroyl phosphate <=> 3-Phospho-D-glycerate. ATP + 3-Phospho-D-glycerate <=> ADP + 3-Phospho-D-glyceroyl phosphate (R01512, EC 2.7.2.3). Catalysed by phosphoglycerate kinase: EUTSA_v10018657mg, EUTSA_v10020621mg.
Step 4: 3-Phospho-D-glycerate <=> 2-Phospho-D-glycerate. 2-Phospho-D-glycerate <=> 3-Phospho-D-glycerate (R01518, EC 5.4.2.11, 5.4.2.12). Catalysed by 2,3-bisphosphoglycerate-dependent phosphoglycerate mutase: EUTSA_v10008087mg, EUTSA_v10018866mg; 2,3-bisphosphoglycerate-independent phosphoglycerate mutase: EUTSA_v10007256mg, EUTSA_v10020418mg; 2,3-bisphosphoglycerate-dependent phosphoglycerate mutase: EUTSA_v10010687mg.
Step 5: 2-Phospho-D-glycerate <=> Phosphoenolpyruvate. 2-Phospho-D-glycerate <=> Phosphoenolpyruvate + H2O (R00658, EC 4.2.1.11). Catalysed by enolase 1/2/3: EUTSA_v10010378mg, EUTSA_v10010379mg, EUTSA_v10016594mg, EUTSA_v10018478mg.
Step 6: Phosphoenolpyruvate => Pyruvate. ATP + Pyruvate <=> ADP + Phosphoenolpyruvate (R00200, EC 2.7.1.40). Catalysed by pyruvate kinase: EUTSA_v10004034mg, EUTSA_v10007217mg, EUTSA_v10010144mg, EUTSA_v10010288mg, EUTSA_v10013079mg, EUTSA_v10013288mg, EUTSA_v10013331mg, EUTSA_v10016506mg, EUTSA_v10020340mg, EUTSA_v10022029mg.

[Pentose phosphate pathway, non-oxidative phase, fructose-6P => ribose-5P (module M00007, complete in this genome)]
Step 1: D-Fructose 6-phosphate + D-Glyceraldehyde 3-phosphate <=> D-Erythrose 4-phosphate + D-Xylulose 5-phosphate (R01067, EC 2.2.1.1). Catalysed by transketolase: EUTSA_v10001334mg, EUTSA_v100058921m, EUTSA_v10006511mg.
Step 2: D-Erythrose 4-phosphate + D-Fructose 6-phosphate <=> Sedoheptulose 7-phosphate + D-Glyceraldehyde 3-phosphate. Sedoheptulose 7-phosphate + D-Glyceraldehyde 3-phosphate <=> D-Erythrose 4-phosphate + D-Fructose 6-phosphate (R08575, EC 2.2.1.2). Catalysed by transaldolase: EUTSA_v10007790mg, EUTSA_v10013572mg.
Step 3: Sedoheptulose 7-phosphate + D-Glyceraldehyde 3-phosphate <=> D-Ribose 5-phosphate + D-Xylulose 5-phosphate (R01641, EC 2.2.1.1). Catalysed by transketolase: EUTSA_v10001334mg, EUTSA_v100058921m, EUTSA_v10006511mg.
Step 4: D-Xylulose 5-phosphate <=> D-Ribulose 5-phosphate. D-Ribulose 5-phosphate <=> D-Xylulose 5-phosphate (R01529, EC 5.1.3.1). Catalysed by ribulose-phosphate 3-epimerase: EUTSA_v10004743mg, EUTSA_v10014361mg, EUTSA_v10023677mg.
Step 5: D-Ribulose 5-phosphate <=> D-Ribose 5-phosphate. D-Ribose 5-phosphate <=> D-Ribulose 5-phosphate (R01056, EC 5.3.1.6). Catalysed by ribose 5-phosphate isomerase A: EUTSA_v10000979mg, EUTSA_v10000998mg, EUTSA_v10004764mg, EUTSA_v10019520mg, EUTSA_v10021298mg.

[Citrate cycle, first carbon oxidation, oxaloacetate => 2-oxoglutarate (module M00010, complete in this genome)]
Step 1: Oxaloacetate + Acetyl-CoA => Citrate. Citrate + CoA <=> Acetyl-CoA + H2O + Oxaloacetate (R00351, EC 2.3.3.1). Catalysed by citrate synthase: EUTSA_v10001384mg, EUTSA_v10005906mg, EUTSA_v10005966mg, EUTSA_v10006483mg, EUTSA_v10016536mg.
Step 2: Citrate => Isocitrate. Citrate <=> cis-Aconitate + H2O (R01325, EC 4.2.1.3). Catalysed by aconitate hydratase: EUTSA_v10002387mg, EUTSA_v10024309mg, EUTSA_v10024325mg, EUTSA_v10024358mg. Then: Isocitrate <=> cis-Aconitate + H2O (R01900, EC 4.2.1.3). Catalysed by aconitate hydratase: EUTSA_v10002387mg, EUTSA_v10024309mg, EUTSA_v10024325mg, EUTSA_v10024358mg. Alternatively: Citrate <=> Isocitrate (R01324, EC 4.2.1.3). Catalysed by aconitate hydratase: EUTSA_v10002387mg, EUTSA_v10024309mg, EUTSA_v10024325mg, EUTSA_v10024358mg.
Step 3: Isocitrate => 2-Oxoglutarate. Isocitrate + NADP+ <=> Oxalosuccinate + NADPH + H+ (R01899, EC 1.1.1.42). Catalysed by isocitrate dehydrogenase: EUTSA_v10012325mg, EUTSA_v10013384mg, EUTSA_v10018635mg. Then: Oxalosuccinate <=> 2-Oxoglutarate + CO2 (R00268, EC 1.1.1.42). Catalysed by isocitrate dehydrogenase: EUTSA_v10012325mg, EUTSA_v10013384mg, EUTSA_v10018635mg. Alternatively: Isocitrate + NADP+ <=> 2-Oxoglutarate + CO2 + NADPH + H+ (R00267, EC 1.1.1.42). Catalysed by isocitrate dehydrogenase: EUTSA_v10012325mg, EUTSA_v10013384mg, EUTSA_v10018635mg. Alternatively: Isocitrate + NAD+ <=> 2-Oxoglutarate + CO2 + NADH + H+ (R00709, EC 1.1.1.41). Catalysed by isocitrate dehydrogenase (NAD+): EUTSA_v10009866mg, EUTSA_v10013851mg, EUTSA_v10020958mg, EUTSA_v10022743mg, EUTSA_v10025418mg, EUTSA_v10025508mg.

[Phenylalanine biosynthesis, chorismate => arogenate => phenylalanine (module M00910, complete in this genome)]
Step 1: Chorismate <=> Prephenate (R01715, EC 5.4.99.5). Catalysed by chorismate mutase: EUTSA_v10004549mg, EUTSA_v10014419mg, EUTSA_v10018909mg.
Step 2: Prephenate => L-Arogenate. Oxaloacetate + L-Arogenate <=> L-Aspartate + Prephenate (R01731, EC 2.6.1.78). Catalysed by bifunctional aspartate aminotransferase and glutamate/aspartate-prephenate aminotransferase: EUTSA_v10000093mg. Alternatively: L-Arogenate + 2-Oxoglutarate <=> Prephenate + L-Glutamate (R07276, EC 2.6.1.79). Catalysed by bifunctional aspartate aminotransferase and glutamate/aspartate-prephenate aminotransferase: EUTSA_v10000093mg.
Step 3: L-Arogenate => L-Phenylalanine. L-Arogenate <=> L-Phenylalanine + H2O + CO2 (R00691, EC 4.2.1.51, 4.2.1.91). Catalysed by arogenate/prephenate dehydratase: EUTSA_v10003028mg, EUTSA_v10007886mg, EUTSA_v10016085mg, EUTSA_v10016681mg, EUTSA_v10020951mg.

[Serine biosynthesis, glycerate-3P => serine (module M00020, complete in this genome)]
Step 1: 3-Phospho-D-glycerate <=> 3-Phosphonooxypyruvate. 3-Phospho-D-glycerate + NAD+ <=> 3-Phosphonooxypyruvate + NADH + H+ (R01513, EC 1.1.1.95). Catalysed by D-3-phosphoglycerate dehydrogenase / 2-oxoglutarate reductase: EUTSA_v10007072mg, EUTSA_v10020363mg, EUTSA_v10022606mg, EUTSA_v10024715mg.
Step 2: 3-Phosphonooxypyruvate <=> O-Phospho-L-serine. O-Phospho-L-serine + 2-Oxoglutarate <=> 3-Phosphonooxypyruvate + L-Glutamate (R04173, EC 2.6.1.52). Catalysed by phosphoserine aminotransferase: EUTSA_v10023021mg, EUTSA_v10025259mg.
Step 3: O-Phospho-L-serine => L-Serine. O-Phospho-L-serine + H2O <=> L-Serine + Orthophosphate (R00582, EC 3.1.3.3). Catalysed by phosphoserine phosphatase: EUTSA_v10008334mg.

[Proline biosynthesis, glutamate => proline (module M00015, complete in this genome)]
Step 1: L-Glutamate => L-Glutamyl 5-phosphate. ATP + L-Glutamate <=> ADP + L-Glutamyl 5-phosphate (R00239, EC 2.7.2.11). Catalysed by delta-1-pyrroline-5-carboxylate synthetase: EUTSA_v10010150mg, EUTSA_v10016322mg.
Step 2: L-Glutamyl 5-phosphate => L-Glutamate 5-semialdehyde. L-Glutamate 5-semialdehyde + Orthophosphate + NADP+ <=> L-Glutamyl 5-phosphate + NADPH + H+ (R03313, EC 1.2.1.41). Catalysed by delta-1-pyrroline-5-carboxylate synthetase: EUTSA_v10010150mg, EUTSA_v10016322mg.
Step 3: L-Glutamate 5-semialdehyde => (S)-1-Pyrroline-5-carboxylate. L-Glutamate 5-semialdehyde <=> (S)-1-Pyrroline-5-carboxylate + H2O (R03314). Non-enzymatic.
Step 4: (S)-1-Pyrroline-5-carboxylate => L-Proline. L-Proline + NADP+ <=> (S)-1-Pyrroline-5-carboxylate + NADPH + H+ (R01251, EC 1.5.1.2). Catalysed by pyrroline-5-carboxylate reductase: EUTSA_v10014353mg.

[Arginine biosynthesis, ornithine => arginine (module M00844, complete in this genome)]
Step 1: Carbamoyl phosphate + L-Ornithine => L-Citrulline. Carbamoyl phosphate + L-Ornithine <=> Orthophosphate + L-Citrulline (R01398, EC 2.1.3.3). Catalysed by ornithine carbamoyltransferase: EUTSA_v10018722mg.
Step 2: L-Citrulline + L-Aspartate => N-(L-Arginino)succinate. ATP + L-Citrulline + L-Aspartate <=> AMP + Diphosphate + N-(L-Arginino)succinate (R01954, EC 6.3.4.5). Catalysed by argininosuccinate synthase: EUTSA_v10025000mg.
Step 3: N-(L-Arginino)succinate => L-Arginine + Fumarate. N-(L-Arginino)succinate <=> Fumarate + L-Arginine (R01086, EC 4.3.2.1). Catalysed by argininosuccinate lyase: EUTSA_v10013269mg.

[Cysteine biosynthesis, serine => cysteine (module M00021, complete in this genome)]
Step 1: L-Serine => O-Acetyl-L-serine. L-Serine + Acetyl-CoA <=> O-Acetyl-L-serine + CoA (R00586, EC 2.3.1.30). Catalysed by serine O-acetyltransferase: EUTSA_v10012384mg, EUTSA_v10014167mg, EUTSA_v10020893mg, EUTSA_v10022779mg, EUTSA_v10025792mg.
Step 2: O-Acetyl-L-serine + Hydrogen sulfide => L-Cysteine. O-Acetyl-L-serine + Hydrogen sulfide <=> L-Cysteine + Acetate (R00897, EC 2.5.1.47). Catalysed by cysteine synthase: EUTSA_v10001481mg, EUTSA_v100045981m, EUTSA_v10004731mg, EUTSA_v10005989mg, EUTSA_v10011512mg, EUTSA_v10021151mg, EUTSA_v10025734mg; L-3-cyanoalanine synthase/ cysteine synthase: EUTSA_v10006044mg.

[Phenylalanine biosynthesis, chorismate => phenylpyruvate => phenylalanine (module M00024, partly present)]
Step 1: Chorismate => Prephenate. Reaction R01715 (EUTSA_v10004549mg, EUTSA_v10014419mg, EUTSA_v10018909mg), as in step 1 of module M00910.
Step 2: Prephenate => Phenylpyruvate. Prephenate <=> Phenylpyruvate + H2O + CO2 (R01373, EC 4.2.1.51, 4.2.1.91). Catalysed by arogenate/prephenate dehydratase: EUTSA_v10003028mg, EUTSA_v10007886mg, EUTSA_v10016085mg, EUTSA_v10016681mg, EUTSA_v10020951mg.
Step 3: Phenylpyruvate => L-Phenylalanine. L-Phenylalanine + 2-Oxoglutarate <=> Phenylpyruvate + L-Glutamate (R00694, EC 2.6.1.1, 2.6.1.9). Catalysed by aspartate aminotransferase, chloroplastic: EUTSA_v10025142mg; histidinol-phosphate aminotransferase: EUTSA_v10007345mg; aspartate aminotransferase, cytoplasmic: EUTSA_v10013515mg, EUTSA_v10013703mg, EUTSA_v10015824mg, EUTSA_v10023500mg; aspartate aminotransferase, mitochondrial: EUTSA_v10016690mg, EUTSA_v10016781mg, EUTSA_v10016910mg, EUTSA_v100176310m, EUTSA_v10017723mg, EUTSA_v10017805mg; bifunctional aspartate aminotransferase and glutamate/aspartate-prephenate aminotransferase: EUTSA_v10000093mg.

[Isoleucine biosynthesis, pyruvate => 2-oxobutanoate (module M00535, partly present)]
Step 1: Pyruvate => (R)-2-Methylmalate. Reaction R07399. No gene is listed for this step.
Step 2: (R)-2-Methylmalate => 2-Methylmaleate. (R)-2-Methylmalate <=> 2-Methylmaleate + H2O (R03896, EC 4.2.1.35). Catalysed by 3-isopropylmalate/(R)-2-methylmalate dehydratase large subunit: EUTSA_v10024960mg; 3-isopropylmalate/(R)-2-methylmalate dehydratase small subunit: EUTSA_v10017142mg.
Step 3: 2-Methylmaleate => D-erythro-3-Methylmalate. 2-Methylmaleate + H2O <=> D-erythro-3-Methylmalate (R03898, EC 4.2.1.35). Catalysed by 3-isopropylmalate/(R)-2-methylmalate dehydratase large subunit: EUTSA_v10024960mg; 3-isopropylmalate/(R)-2-methylmalate dehydratase small subunit: EUTSA_v10017142mg.
Step 4: D-erythro-3-Methylmalate => 2-Oxobutanoate. 2-Oxobutanoate + CO2 + NADH + H+ <=> D-erythro-3-Methylmalate + NAD+ (R00994, EC 1.1.1.85). Catalysed by 3-isopropylmalate dehydrogenase: EUTSA_v10018649mg.

[Further reactions]
- N-Acetyl-L-citrulline => L-Citrulline. N-Acetyl-L-citrulline + H2O <=> Acetate + L-Citrulline (R09107, EC 3.5.1.16). Catalysed by acetylornithine deacetylase: EUTSA_v10025214mg.
- L-Threonine => 2-Oxobutanoate. L-Threonine <=> 2-Oxobutanoate + Ammonia (R00996, EC 4.3.1.19). Catalysed by threonine dehydratase: EUTSA_v10020316mg.
- L-Methionine => S-Adenosyl-L-methionine. Orthophosphate + Diphosphate + S-Adenosyl-L-methionine <=> ATP + L-Methionine + H2O (R00177, EC 2.5.1.6). Catalysed by S-adenosylmethionine synthetase: EUTSA_v10001487mg, EUTSA_v10007845mg, EUTSA_v10016774mg, EUTSA_v10020887mg, EUTSA_v10027815mg, EUTSA_v10028715mg.
- L-Arginine => L-Ornithine + Urea. L-Arginine + H2O <=> L-Ornithine + Urea (R00551, EC 3.5.3.1). Catalysed by arginase: EUTSA_v10028793mg.
- O-Phospho-L-homoserine => L-Threonine. O-Phospho-L-homoserine + H2O <=> L-Threonine + Orthophosphate (R01466, EC 4.2.3.1). Catalysed by threonine synthase: EUTSA_v10018411mg, EUTSA_v10024890mg.
- D-Fructose 6-phosphate <=> D-Fructose 1,6-bisphosphate. ATP + D-Fructose 6-phosphate <=> ADP + D-Fructose 1,6-bisphosphate (R00756, EC 2.7.1.11). Catalysed by 6-phosphofructokinase 1: EUTSA_v10000117mg, EUTSA_v10000886mg, EUTSA_v10003971mg, EUTSA_v10013372mg, EUTSA_v10024824mg, EUTSA_v10024871mg, EUTSA_v10025029mg, EUTSA_v10025143mg.
- D-Fructose 1,6-bisphosphate <=> D-Glyceraldehyde 3-phosphate. D-Fructose 1,6-bisphosphate <=> Glycerone phosphate + D-Glyceraldehyde 3-phosphate (R01068, EC 4.1.2.13). Catalysed by fructose-bisphosphate aldolase, class I: EUTSA_v10000191mg, EUTSA_v10000915mg, EUTSA_v10010492mg, EUTSA_v10013921mg, EUTSA_v10016856mg, EUTSA_v10025379mg, EUTSA_v10025556mg.
- 3-(4-Hydroxyphenyl)pyruvate => L-Tyrosine. L-Tyrosine + 2-Oxoglutarate <=> 3-(4-Hydroxyphenyl)pyruvate + L-Glutamate (R00734, EC 2.6.1.1, 2.6.1.9). Catalysed by aspartate aminotransferase, chloroplastic: EUTSA_v10025142mg; histidinol-phosphate aminotransferase: EUTSA_v10007345mg; aspartate aminotransferase, cytoplasmic: EUTSA_v10013515mg, EUTSA_v10013703mg, EUTSA_v10015824mg, EUTSA_v10023500mg; aspartate aminotransferase, mitochondrial: EUTSA_v10016690mg, EUTSA_v10016781mg, EUTSA_v10016910mg, EUTSA_v100176310m, EUTSA_v10017723mg, EUTSA_v10017805mg; bifunctional aspartate aminotransferase and glutamate/aspartate-prephenate aminotransferase: EUTSA_v10000093mg.
- L-Arogenate => L-Tyrosine. L-Arogenate + NADP+ <=> L-Tyrosine + CO2 + NADPH + H+ (R00733, EC 1.3.1.78). Catalysed by arogenate dehydrogenase (NADP+), plant: EUTSA_v10008067mg, EUTSA_v10020287mg.
- D-Ribose 5-phosphate => 5-Phospho-alpha-D-ribose 1-diphosphate. ATP + D-Ribose 5-phosphate <=> AMP + 5-Phospho-alpha-D-ribose 1-diphosphate (R01049, EC 2.7.6.1). Catalysed by ribose-phosphate pyrophosphokinase: EUTSA_v10001479mg, EUTSA_v10007797mg, EUTSA_v10016745mg.
- 3-Methyl-2-oxobutanoic acid => alpha-Isopropylmalate. alpha-Isopropylmalate + CoA <=> Acetyl-CoA + 3-Methyl-2-oxobutanoic acid + H2O (R01213, EC 2.3.3.13). Catalysed by 2-isopropylmalate synthase: EUTSA_v10007073mg, EUTSA_v10018267mg.
- alpha-Isopropylmalate => (2R,3S)-3-Isopropylmalate. (2R,3S)-3-Isopropylmalate <=> alpha-Isopropylmalate (R10170, EC 4.2.1.33). Catalysed by 3-isopropylmalate/(R)-2-methylmalate dehydratase large subunit: EUTSA_v10024960mg; 3-isopropylmalate/(R)-2-methylmalate dehydratase small subunit: EUTSA_v10017142mg.
- (2R,3S)-3-Isopropylmalate => 4-Methyl-2-oxopentanoate. (2R,3S)-3-Isopropylmalate + NAD+ <=> 4-Methyl-2-oxopentanoate + CO2 + NADH + H+ (R10052, EC 1.1.1.85). Catalysed by 3-isopropylmalate dehydrogenase: EUTSA_v10018649mg.
- L-Aspartate <=> Oxaloacetate. L-Aspartate + 2-Oxoglutarate <=> Oxaloacetate + L-Glutamate (R00355, EC 2.6.1.1). Catalysed by aspartate aminotransferase, chloroplastic: EUTSA_v10025142mg; aspartate aminotransferase, cytoplasmic: EUTSA_v10013515mg, EUTSA_v10013703mg, EUTSA_v10015824mg, EUTSA_v10023500mg; aspartate aminotransferase, mitochondrial: EUTSA_v10016690mg, EUTSA_v10016781mg, EUTSA_v10016910mg, EUTSA_v100176310m, EUTSA_v10017723mg, EUTSA_v10017805mg.
- L-Aspartate => L-Asparagine. ATP + L-Aspartate + L-Glutamine + H2O <=> AMP + Diphosphate + L-Asparagine + L-Glutamate (R00578, EC 6.3.5.4). Catalysed by asparagine synthase (glutamine-hydrolysing): EUTSA_v10003890mg, EUTSA_v10010235mg, EUTSA_v10013088mg.
- L-Glutamate => L-Glutamine. ATP + L-Glutamate + Ammonia <=> ADP + Orthophosphate + L-Glutamine (R00253, EC 6.3.1.2). Catalysed by glutamine synthetase: EUTSA_v10004280mg, EUTSA_v10011613mg, EUTSA_v10013948mg, EUTSA_v10018774mg, EUTSA_v10021026mg, EUTSA_v10027817mg.
- L-Threonine <=> Glycine. L-Threonine <=> Glycine + Acetaldehyde (R00751, EC 4.1.2.48). Catalysed by threonine aldolase: EUTSA_v10008026mg, EUTSA_v10021036mg.
- Glycine <=> L-Serine. 5,10-Methylenetetrahydrofolate + Glycine + H2O <=> Tetrahydrofolate + L-Serine (R00945, EC 2.1.2.1). Catalysed by glycine hydroxymethyltransferase: EUTSA_v10003888mg, EUTSA_v10007136mg, EUTSA_v10018408mg, EUTSA_v10024908mg, EUTSA_v10024909mg, EUTSA_v10024934mg, EUTSA_v10025102mg.
- L-Serine => Pyruvate. L-Serine <=> Pyruvate + Ammonia (R00220, EC 4.3.1.19). Catalysed by threonine dehydratase: EUTSA_v10020316mg.
- 2-Oxoglutarate <=> L-Glutamate. L-Alanine + 2-Oxoglutarate <=> Pyruvate + L-Glutamate (R00258, EC 2.6.1.2). Catalysed by alanine transaminase: EUTSA_v10007290mg, EUTSA_v10019459mg; glutamate--glyoxylate aminotransferase: EUTSA_v10007514mg, EUTSA_v10018474mg.
- (S)-1-Pyrroline-5-carboxylate => L-Proline. L-Proline + NAD+ <=> (S)-1-Pyrroline-5-carboxylate + NADH + H+ (R01248, EC 1.5.1.2). Catalysed by pyrroline-5-carboxylate reductase: EUTSA_v10014353mg.
- O-Phospho-L-serine => L-Cysteine. O-Phospho-L-serine + Hydrogen sulfide <=> L-Cysteine + Orthophosphate (R07274, EC 2.5.1.47). Catalysed by cysteine synthase: EUTSA_v10001481mg, EUTSA_v100045981m, EUTSA_v10004731mg, EUTSA_v10005989mg, EUTSA_v10011512mg, EUTSA_v10021151mg, EUTSA_v10025734mg.
- O-Acetyl-L-serine => S-Sulfo-L-cysteine. O-Acetyl-L-serine + Thiosulfate <=> S-Sulfo-L-cysteine + Acetate (R03132, EC 2.5.1.144). Catalysed by S-sulfo-L-cysteine synthase (O-acetyl-L-serine-dependent): EUTSA_v10020845mg.
- L-Histidinol => L-Histidine. L-Histidinol + 2 NAD+ + H2O <=> L-Histidine + 2 NADH + 2 H+ (R01158, EC 1.1.1.23). Catalysed by histidinol dehydrogenase: EUTSA_v10004035mg.
- L-Leucine <=> 4-Methyl-2-oxopentanoate. L-Leucine + 2-Oxoglutarate <=> 4-Methyl-2-oxopentanoate + L-Glutamate (R01090, EC 2.6.1.42). Catalysed by branched-chain amino acid aminotransferase: EUTSA_v10007897mg, EUTSA_v10007903mg, EUTSA_v10010409mg, EUTSA_v10011586mg, EUTSA_v10011608mg.

[Other genes on the map]
- EUTSA_v10012414mg: hypothetical protein [K00264; EC 1.4.1.14]

[Modules complete in this genome]
- Lysine biosynthesis, DAP aminotransferase pathway, aspartate => lysine (M00527)
- Valine/isoleucine biosynthesis, pyruvate => valine / 2-oxobutanoate => isoleucine (M00019)
- Serine biosynthesis, glycerate-3P => serine (M00020)
- Cysteine biosynthesis, serine => cysteine (M00021)
- Shikimate pathway, phosphoenolpyruvate + erythrose-4P => chorismate (M00022)
- Tryptophan biosynthesis, chorismate => tryptophan (M00023)
- Histidine biosynthesis, PRPP => histidine (M00026)
- Ornithine biosynthesis, glutamate => ornithine (M00028)
- Tyrosine biosynthesis, chorismate => arogenate => tyrosine (M00040)
- Citrate cycle, first carbon oxidation, oxaloacetate => 2-oxoglutarate (M00010)
- Glycolysis, core module involving three-carbon compounds (M00002)
- PRPP biosynthesis, ribose-5P => PRPP (M00005)
- Pentose phosphate pathway, non-oxidative phase, fructose-6P => ribose-5P (M00007)
- Proline biosynthesis, glutamate => proline (M00015)
- Methionine biosynthesis, aspartate => homoserine => methionine (M00017)
- Threonine biosynthesis, aspartate => homoserine => threonine (M00018)
- Isoleucine biosynthesis, threonine => 2-oxobutanoate => isoleucine (M00570)
- Leucine biosynthesis, 2-oxoisovalerate => 2-oxoisocaproate (M00432)
- Arginine biosynthesis, ornithine => arginine (M00844)
- Phenylalanine biosynthesis, chorismate => arogenate => phenylalanine (M00910)
